EMBL GEMs Leuconostoc pseudomesenteroides PS12: Arginine and proline metabolism
Organism: Leuconostoc pseudomesenteroides PS12
20 reactions and 13 genes.
The model file names no subsystems; reactions are grouped by the subsystem or pathway that their identifiers have in BiGG, VMH, KEGG or MetaCyc, so a group may be only a fragment of its pathway.

reaction | equation | compartment | EC | gene rule | PMID
4-aminobutyrate transaminase | 4-Aminobutanoate + 2-Oxoglutarate → L-Glutamate + Succinic semialdehyde | cytosol | 2.6.1.19 | WP_004910840.1 | -
Acetylornithine transaminase | N2-Acetyl-L-ornithine + 2-Oxoglutarate ⇌ N-Acetyl-L-glutamate 5-semialdehyde + L-Glutamate | cytosol | 2.6.1.11 | WP_036068609.1 | -
N-acetyl-g-glutamyl-phosphate reductase | N-Acetyl-L-glutamate 5-semialdehyde + Nicotinamide adenine dinucleotide phosphate + Phosphate ⇌ N-Acetyl-L-glutamyl 5-phosphate + H+ + Nicotinamide adenine dinucleotide phosphate - reduced | cytosol | 1.2.1.38 | WP_004911852.1 | -
Glutamate 5-kinase | ATP + L-Glutamate → ADP + L-Glutamate 5-phosphate | cytosol | 2.7.2.11 | WP_004913898.1 | -
Glutamate-5-semialdehyde dehydrogenase | L-Glutamate 5-phosphate + H+ + Nicotinamide adenine dinucleotide phosphate - reduced → L-Glutamate 5-semialdehyde + Nicotinamide adenine dinucleotide phosphate + Phosphate | cytosol | 1.2.1.41 | WP_004913901.1 | -
L-glutamate 5-semialdehyde dehydratase (spontaneous) | L-Glutamate 5-semialdehyde → 1-Pyrroline-5-carboxylate + H+ + H2O | cytosol | - | none (spontaneous) | -
Pyrroline-5-carboxylate reductase | 1-Pyrroline-5-carboxylate + 2 H+ + Nicotinamide adenine dinucleotide phosphate - reduced → Nicotinamide adenine dinucleotide phosphate + L-Proline | cytosol | 1.5.1.2 | WP_004911702.1 | -
Succinate-semialdehyde dehydrogenase (NAD) | H2O + Nicotinamide adenine dinucleotide + Succinic semialdehyde → 2 H+ + Nicotinamide adenine dinucleotide - reduced + Succinate | cytosol | 1.2.1.24 | WP_004914013.1 | -
Succinate-semialdehyde dehydrogenase (NADP) | H2O + Nicotinamide adenine dinucleotide phosphate + Succinic semialdehyde → 2 H+ + Nicotinamide adenine dinucleotide phosphate - reduced + Succinate | cytosol | 1.2.1.79 | WP_004914013.1 | -
Acetylglutamate kinase | N-Acetyl-L-glutamate + ATP → N-Acetyl-L-glutamyl 5-phosphate + ADP | cytosol | 2.7.2.8 | WP_004911843.1 | -
Adenosylmethionine decarboxylase | S-Adenosyl-L-methionine + H+ → S-Adenosylmethioninamine + CO2 | cytosol | 4.1.1.50 | - | -
Spermidine synthase | S-Adenosylmethioninamine + Putrescine → 5-Methylthioadenosine + H+ + Spermidine | cytosol | 2.5.1.16 | - | -
5  methylthioadenosine phosphorylase | 5-Methylthioadenosine + Phosphate → Adenine + 5-Methylthio-5-deoxy-D-ribose 1-phosphate | cytosol | 2.4.2.28 | - | -
5-methylthioribose-1-phosphate isomerase | 5-Methylthio-5-deoxy-D-ribose 1-phosphate ⇌ 5-Methylthio-5-deoxy-D-ribulose 1-phosphate | cytosol | 5.3.1.23 | - | -
5-Methylthio-5-deoxy-D-ribulose 1-phosphate dehydratase | 5-Methylthio-5-deoxy-D-ribulose 1-phosphate → H2O + 2,3-diketo-5-methylthio-1-phosphopentane | cytosol | 4.2.1.109 | - | -
2 3 diketo 5 methylthio 1 phosphopentane degradation reaction | 3 H2O + 2,3-diketo-5-methylthio-1-phosphopentane → Formate + 6 H+ + Phosphate + 2-keto-4-methylthiobutyrate | cytosol | - | - | -
Carbamoyl-phosphate synthase (glutamine-hydrolysing) | 2 ATP + L-Glutamine + H2O + Bicarbonate → 2 ADP + Carbamoyl phosphate + L-Glutamate + 2 H+ + Phosphate | cytosol | 6.3.5.5 | WP_036067654.1 and WP_036067688.1 | -
Ornithine carbamoyltransferase | Carbamoyl phosphate + Ornithine ⇌ L-Citrulline + H+ + Phosphate | cytosol | 2.1.3.3 | WP_036068217.1 | -
Argininosuccinate synthase | L-Aspartate + ATP + L-Citrulline → AMP + N(omega)-(L-Arginino)succinate + H+ + Diphosphate | cytosol | 6.3.4.5 | I6H60_RS07345 [WP_010291811_1] | -
Argininosuccinate lyase | N(omega)-(L-Arginino)succinate ⇌ L-Arginine + Fumarate | cytosol | 4.3.2.1 | WP_036067084.1 | -